Tryptophan metabolism - Staphylococcus aureus subsp. aureus MSSA476 (MSSA)
KEGG pathway sas00380
Organism: Staphylococcus aureus subsp. aureus MSSA476 (MSSA) (Prokaryotes > Bacteria > Bacilli > Staphylococcus)
Derived from the reference map by orthology, which does not show that the pathway is active here.
Class: Metabolism > Amino acid metabolism

Reactions
- 3-Hydroxyanthranilate => Cinnavalininate. 2 3-Hydroxyanthranilate + 4 Oxygen <=> Cinnavalininate + 2 Superoxide + 2 Hydrogen peroxide + 2 H+ (R02670, EC 1.11.1.6). Catalysed by catalase: SAS1274.
- Indole-3-acetaldehyde => Indole-3-acetate. Indole-3-acetaldehyde + NAD+ + H2O <=> Indole-3-acetate + NADH + H+ (R02678, EC 1.2.1.3). Catalysed by aldehyde dehydrogenase (NAD+): SAS0142, SAS2025.
- 2-Oxoadipate => Glutaryl-CoA. 2-Oxoadipate + CoA + NAD+ <=> Glutaryl-CoA + CO2 + NADH + H+ (R01933, EC 1.2.1.-). Catalysed by dihydrolipoyl dehydrogenase: SAS1031, SAS1457; 2-oxoglutarate dehydrogenase E2 component (dihydrolipoamide succinyltransferase): SAS1355.
- Glutaryl-CoA => Crotonoyl-CoA. Glutaryl-CoA + Electron-transferring flavoprotein <=> Crotonoyl-CoA + Reduced electron-transferring flavoprotein + CO2 (R02488, EC 1.3.8.6). Catalysed by glutaryl-CoA dehydrogenase: SAS0209.
- Acetoacetyl-CoA => Acetyl-CoA. 2 Acetyl-CoA <=> CoA + Acetoacetyl-CoA (R00238, EC 2.3.1.9). Catalysed by acetyl-CoA C-acetyltransferase: SAS0330, SAS0534.
- 5-Hydroxyindoleacetaldehyde => 5-Hydroxyindoleacetate. 5-Hydroxyindoleacetaldehyde + NAD+ + H2O <=> 5-Hydroxyindoleacetate + H+ + NADH (R04903, EC 1.2.1.3). Catalysed by aldehyde dehydrogenase (NAD+): SAS0142, SAS2025.
